A KEGG organism pathway
Organism: Brevundimonas sp. 'scallop' (Prokaryotes > Bacteria > Alphaproteobacteria > Brevundimonas)
Derived from the reference map by orthology, which does not show that the pathway is active here.

Genes
- recJ (E4341_09020): single-stranded-DNA-specific exonuclease RecJ [K07462; EC 3.1.-.-]
- ssb (E4341_11575): single-stranded DNA-binding protein [K03111]
- recF (E4341_00015): DNA replication/repair protein RecF [K03629]
- recO (E4341_09220): DNA repair protein RecO [K03584]
- recR (E4341_00225): recombination protein RecR [K06187]
- recA (E4341_02795): recombinase RecA [K03553]
- polA (E4341_01555): DNA polymerase I [K02335; EC 2.7.7.7]
- ruvA (E4341_14760): Holliday junction branch migration protein RuvA [K03550]
- ruvB (E4341_14755): Holliday junction branch migration DNA helicase RuvB [K03551; EC 5.6.2.4]
- ruvC (E4341_14765): crossover junction endodeoxyribonuclease RuvC [K01159; EC 3.1.21.10]
- recG (E4341_09790): ATP-dependent DNA helicase RecG [K03655; EC 5.6.2.4]
- dnaE (E4341_08625): DNA polymerase III subunit alpha [K02337; EC 2.7.7.7]
- E4341_00010: DNA polymerase III subunit beta [K02338; EC 2.7.7.7]
- dnaN (E4341_13125): DNA polymerase III subunit beta [K02338; EC 2.7.7.7]
- E4341_00265: DNA polymerase III subunit gamma/tau [K02343; EC 2.7.7.7]
- E4341_01665: DNA polymerase III subunit delta [K02340; EC 2.7.7.7]
- E4341_09805: DNA polymerase III subunit delta' [K02341; EC 2.7.7.7]
- dnaQ (E4341_01745): DNA polymerase III subunit epsilon [K02342; EC 2.7.7.7]
- E4341_07755: DNA polymerase III subunit chi [K02339; EC 2.7.7.7]
- E4341_03210: primosomal protein N' [K04066; EC 5.6.2.4]

Name of this pathway: Homologous recombination - Brevundimonas sp. 'scallop'
KEGG pathway bres03440
Class: Genetic Information Processing > Replication and repair
